fatty acid biosynthesis initiation I in an organism or community that the file does not name
Subsystem of Pelethosoma_sp944332155_corn_gapFilled_adapted (ParkinsonLab/Chicken_microbiome), a genome-scale metabolic model of an organism or community that the file does not name. It holds 9 reactions and 1 gene.

reaction | equation | compartment | EC | gene rule | PMID
rxn05343_c0: Octanoyl-[acyl-carrier protein]:malonyl-[acyl-carrier-protein] C-acyltransferase (decarboxylating) | H+ + Octanoyl-ACP + Malonyl-acyl-carrierprotein- -> CO2 + 3-oxodecanoyl-acp + ACP | cytosol | 2.3.1.85, 2.3.1.86 | k141_42_3164_1737 | -
rxn05349_c0: acetyl-CoA:[acyl-carrier-protein] S-acetyltransferase | Acetyl-CoA + ACP <-> CoA + Acetyl-ACP | cytosol | 2.3.1.85, 2.3.1.86 | k141_42_3164_1737 | -
rxn05347_c0: Acyl-[acyl-carrier-protein]:malonyl-[acyl-carrier-protein] C-acyltransferase (decarboxylating) | H+ + Malonyl-acyl-carrierprotein- + Acetyl-ACP -> CO2 + Acetoacetyl-ACP + ACP | cytosol | 2.3.1.85, 2.3.1.86 | k141_42_3164_1737 | -
rxn05465_c0: Malonyl-CoA:[acyl-carrier-protein] S-malonyltransferase | Malonyl-CoA + ACP -> CoA + Malonyl-acyl-carrierprotein- | cytosol | 2.3.1.85, 2.3.1.86 | k141_42_3164_1737 | -
rxn05344_c0: Tetradecanoyl-[acyl-carrier protein]:malonyl-[acyl-carrier-protein] C-acyltransferase (decarboxylating) | H+ + Myristoyl-ACP + Malonyl-acyl-carrierprotein- -> CO2 + 3-oxohexadecanoyl-acp + ACP | cytosol | 2.3.1.85, 2.3.1.86 | k141_42_3164_1737 | -
rxn05345_c0: dodecanoyl-[acyl-carrier-protein]:malonyl-[acyl-carrier-protein] C-acyltransferase (decarboxylating) | H+ + Dodecanoyl-ACP + Malonyl-acyl-carrierprotein- -> CO2 + 3-oxotetradecanoyl-acp + ACP | cytosol | 2.3.1.85, 2.3.1.86 | k141_42_3164_1737 | -
rxn05346_c0: butyryl-[acyl-carrier protein]:malonyl-[acyl-carrier-protein] C-acyltransferase (decarboxylating) | H+ + Butyryl-ACP + Malonyl-acyl-carrierprotein- -> CO2 + 3-Oxohexanoyl-[acp] + ACP | cytosol | 2.3.1.85, 2.3.1.86 | k141_42_3164_1737 | -
rxn05348_c0: Decanoyl-[acyl-carrier protein]:malonyl-[acyl-carrier-protein] C-acyltransferase (decarboxylating) | H+ + Decanoyl-ACP + Malonyl-acyl-carrierprotein- -> CO2 + 3-oxododecanoyl-acp + ACP | cytosol | 2.3.1.85, 2.3.1.86 | k141_42_3164_1737 | -
rxn05350_c0: hexanoyl-[acyl-carrier protein]:malonyl-[acyl-carrier-protein] C-acyltransferase (decarboxylating) | H+ + Hexanoyl-ACP + Malonyl-acyl-carrierprotein- -> CO2 + 3-oxooctanoyl-acp + ACP | cytosol | 2.3.1.85, 2.3.1.86 | k141_42_3164_1737 | -